One subsystem of Mycoplasma_pneumoniae_M129_SEED_model (yw595/SEED), a genome-scale metabolic model of Mycoplasmoides pneumoniae M129: 3 reactions and 105 genes.
The model file names no subsystems; reactions are grouped by the subsystem or pathway that their identifiers have in BiGG, VMH, KEGG or MetaCyc, so a group may be only a fragment of its pathway.

reaction | equation | compartment | EC | gene rule | PMID
Protein biosynthesis | -> Protein biosynthesis | cytosol | - | (peg.277 and peg.236 and peg.237 and peg.238 and peg.402 and peg.356 and peg.520 and peg.659 and peg.661 and peg.23 and peg.105 and peg.106 and peg.116 and peg.117 and peg.360 and peg.252 and peg.554 and peg.265 and peg.384 and peg.208 and peg.296 and peg.45 and peg.46 and peg.419 and peg.679 and peg.164 and peg.165 and peg.166 and peg.167 and peg.168 and peg.169 and peg.170 and peg.171 and peg.172 and peg.173 and peg.174 and peg.175 and peg.176 and peg.177 and peg.178 and peg.179 and peg.180 and peg.181 and peg.182 and peg.183 and peg.480 and peg.623 and peg.625 and peg.617 and peg.618 and peg.539 and peg.540 and peg.541 and peg.542 and peg.544 and peg.670 and peg.683 and peg.446 and peg.188 and peg.189 and peg.190 and peg.192 and peg.557 and peg.220 and peg.222 and peg.69 and peg.5 and peg.225 and peg.226 and peg.228 and peg.230 and peg.231 and peg.325 and peg.327) or (peg.277 and peg.236 and peg.237 and peg.238 and peg.402 and peg.356 and peg.520 and peg.659 and peg.661 and peg.23 and peg.105 and peg.106 and peg.116 and peg.117 and peg.360 and peg.252 and peg.554 and peg.265 and peg.384 and peg.208 and peg.296 and peg.45 and peg.46 and peg.419 and peg.679 and peg.164 and peg.165 and peg.166 and peg.167 and peg.168 and peg.169 and peg.170 and peg.171 and peg.172 and peg.173 and peg.174 and peg.175 and peg.176 and peg.177 and peg.178 and peg.179 and peg.180 and peg.181 and peg.182 and peg.183 and peg.480 and peg.623 and peg.625 and peg.617 and peg.618 and peg.539 and peg.540 and peg.541 and peg.542 and peg.544 and peg.670 and peg.683 and peg.446 and peg.188 and peg.189 and peg.190 and peg.192 and peg.557 and peg.220 and peg.222 and peg.471 and peg.5 and peg.225 and peg.226 and peg.228 and peg.230 and peg.231 and peg.325 and peg.327) | -
DNA replication | -> DNA replication | cytosol | - | (peg.34 and peg.7 and peg.122 and peg.123 and peg.687 and peg.619 and peg.357 and peg.353 and peg.450 and peg.1 and peg.3 and peg.4 and peg.426 and peg.300 and peg.301 and peg.229 and peg.261 and peg.340 and peg.341) or (peg.378 and peg.7 and peg.122 and peg.123 and peg.687 and peg.619 and peg.357 and peg.353 and peg.450 and peg.1 and peg.3 and peg.4 and peg.426 and peg.300 and peg.301 and peg.229 and peg.261 and peg.340 and peg.341) | -
RNA transcription | -> RNA transcription | cytosol | - | peg.352 and peg.515 and peg.516 and peg.546 and peg.154 and peg.682 and peg.191 and peg.422 and peg.660 and peg.521 | -

Genes: peg.277, peg.236, peg.237, peg.238, peg.402, peg.356, peg.520, peg.659, peg.661, peg.23, peg.105, peg.106, peg.116, peg.117, peg.360, peg.252, peg.554, peg.265, peg.384, peg.208, peg.296, peg.45, peg.46, peg.419, peg.679, peg.164, peg.165, peg.166, peg.167, peg.168, peg.169, peg.170, peg.171, peg.172, peg.173, peg.174, peg.175, peg.176, peg.177, peg.178, peg.179, peg.180, peg.181, peg.182, peg.183, peg.480, peg.623, peg.625, peg.617, peg.618, peg.539, peg.540, peg.541, peg.542, peg.544, peg.670, peg.683, peg.446, peg.188, peg.189, peg.190, peg.192, peg.557, peg.220, peg.222, peg.69, peg.5, peg.225, peg.226, peg.228, peg.230, peg.231, peg.325, peg.327, peg.471, peg.34, peg.7, peg.122, peg.123, peg.687, peg.619, peg.357, peg.353, peg.450, peg.1, peg.3, peg.4, peg.426, peg.300, peg.301, peg.229, peg.261, peg.340, peg.341, peg.378, peg.352, peg.515, peg.516, peg.546, peg.154, peg.682, peg.191, peg.422, peg.660, peg.521

Subsystem: Macromolecule biosynthesis